Palmitate Biosynthesis 2 (SMP0565605)

Organism: Escherichia coli O157:H7 str. Sakai
Category: Metabolite Pathway / Metabolic

Description:
Palmitate is synthesized by stepwise condensation of C2 units to a growing acyl chain. Each elongation cycle results in the addition of two carbons to the acyl chain, and consists of four separate reactions. The pathway starts with acetyl-CoA interacting with hydrogen carbonate through an ATP driven acetyl-CoA carboxylase resulting in a phosphate, an ADP , a hydrogen ion and a malonyl-CoA. The latter compound interacts with a holo-[acp] through a malonyl-CoA-ACP transacylase resulting in a CoA and a malonyl-[acp]. This compound interacts with hydrogen ion, acetyl-CoA through a KASIII resulting in a CoA, carbon dioxide and an acetoacetyl-[acp]. The latter compound interacts with a hydrogen ion through a NADPH driven 3-oxoacyl-[acyl-carrier-protein] reductase resulting in an NADP and a (R) 3-Hydroxybutanoyl-[acp](1). This compound is then dehydrated by a 3-hydroxyacyl-[acyl-carrier-protein] dehydratase resulting in the release of water and a crotonyl-[acp](2). The crotonyl-[acp] interacts with a hydrogen ion through a NADH enoyl-[acyl-carrier-protein] reductase(NAD) resulting in NAD and a butyryl-[acp](3). The butyryl-[acp] interacts with a hydrogen ion, a malonyl-[acp] through a KASI resulting in a holo-[acp],carbon dioxide and a 3-oxo-hexanoyl-[acp](4). The 3-oxo-hexanoyl-[acp] interacts with a hydrogen ion through a NADPH driven 3-oxoacyl-[acyl-carrier-protein] reductase resulting in an NADP and a (R) 3-Hydroxyhexanoyl-[acp](1). This compound is then dehydrated by a 3-hydroxyacyl-[acyl-carrier-protein] dehydratase resulting in the release of water and a trans hex-2-enoyl-[acp](2). The trans hex-2-enoyl-[acp] interacts with a hydrogen ion through a NADH enoyl-[acyl-carrier-protein] reductase(NAD) resulting in NAD and a hexanoyl-[acp](3). The hexanoyl-[acp] interacts with a hydrogen ion, a malonyl-[acp] through a KASI resulting in a holo-[acp],carbon dioxide and a 3-oxo-octanoyl-[acp](4). The 3-oxo-octanoyl-[acp] interacts with a hydrogen ion through a NADPH driven 3-oxoacyl-[acyl-carrier-protein] reductase resulting in an NADP and a (R) 3-Hydroxyoctanoyl-[acp](1). This compound is then dehydrated by a 3-hydroxyacyl-[acyl-carrier-protein] dehydratase resulting in the release of water and a trans oct-2-enoyl-[acp](2). The trans oct-2-enoyl-[acp] interacts with a hydrogen ion through a NADH enoyl-[acyl-carrier-protein] reductase(NAD) resulting in NAD and a octanoyl-[acp](3). The octanoyl-[acp] interacts with a hydrogen ion, a malonyl-[acp] through a KASI resulting in a holo-[acp],carbon dioxide and a 3-oxo-decanoyl-[acp](4). The 3-oxo-decanoyl-[acp] interacts with a hydrogen ion through a NADPH driven 3-oxoacyl-[acyl-carrier-protein] reductase resulting in an NADP and a (R) 3-Hydroxydecanoyl-[acp](1). This compound is then dehydrated by a 3-hydroxyacyl-[acyl-carrier-protein] dehydratase resulting in the release of water and a trans-delta2-decenoyl-[acp](2). The a trans-delta2-decenoyl-[acp] interacts with a hydrogen ion through a NADH enoyl-[acyl-carrier-protein] reductase(NAD) resulting in NAD and a decanoyl-[acp](3). The decanoyl-[acp] interacts with a malonyl-[acp] through a KASI resulting in a holo-[acp],carbon dioxide and a 3-oxo-dodecanoyl-[acp](4). The 3-oxo-dodecanoyl-[acp ]interacts with a hydrogen ion through a NADPH driven 3-oxoacyl-[acyl-carrier-protein] reductase resulting in an NADP and a (R) 3-Hydroxydodecanoyl-[acp](1). This compound is then dehydrated by a 3-hydroxyacyl-[acyl-carrier-protein] dehydratase resulting in the release of water and a trans dodec-2-enoyl-[acp](2). The trans dodec-2-enoyl-[acp] interacts with a hydrogen ion through a NADH enoyl-[acyl-carrier-protein] reductase(NAD) resulting in NAD and a dodecanoyl-[acp](3). This compound can either react with water spontaneously resulting in a hydrogen ion, a holo-[acp] and a dodecanoic acid or it interacts with a hydrogen ion, a malonyl-[acp] through a KASI resulting in a holo-[acp],carbon dioxide and a 3-oxo-myristoyl-[acp](4). The 3-oxo-myristoyl-[acp] interacts with a hydrogen ion through a NADPH driven 3-oxoacyl-[acyl-carrier-protein] reductase resulting in an NADP and a (3R) 3-Hydroxymyristoyl-[acp](1). This compound is then dehydrated by a 3-hydroxyacyl-[acyl-carrier-protein] dehydratase resulting in the release of water and a trans tetradec-2-enoyl-[acp](2). This compound interacts with a hydrogen ion, through a NADH-driven KASI resulting in a NAD and a myristoyl-[acp]. Myristoyl-[acp] with a hydrogen ion, a malonyl-[acp] through a KASI resulting in a holo-[acp],carbon dioxide and a 3-oxo-palmitoyl-[acp](4). The 3-oxo-palmitoyl-[acp] interacts with a hydrogen ion through a NADPH driven 3-oxoacyl-[acyl-carrier-protein] reductase resulting in an NADP and a (3R) 3-Hydroxypalmitoyl-[acp](1). This compound is then dehydrated by a 3-hydroxyacyl-[acyl-carrier-protein] dehydratase resulting in the release of water and a trans hexadecenoyl-[acp](2). The trans hexadecenoyl-[acp] interacts with a hydrogen ion through a NADH enoyl-[acyl-carrier-protein] reductase(NAD) resulting in NAD and a palmitoyl-[acp](3). Palmitoyl then reacts with water spontaneously resulting in a hydrogen ion, a holo-[acp] and palmitic acid. No integral membrane protein required for long chain fatty acid uptake has been identified in E. coli. The transport of long chain fatty acids across the cytoplasmic membrane is dependent on fatty acyl-CoA synthetase. An energised membrane is necessary for fatty acid transport and it has been suggested that uncharged fatty acids flip across the inner membrane by diffusion.

References:
PMID 1355089, PMID 9339543, PMID 9278503, PMID 3040739